One subsystem of Path2Models BMID000000141540, a genome-scale metabolic model of Moranella endobia (strain PCIT): 13 reactions and 15 genes.
The model assigns no subsystems; reactions are grouped by the KEGG pathway of their KEGG reaction, so a group may be only a fragment of its pathway. Arrows are two-way because the pipeline did not curate directions.

1. D-fructose-1,6-bisphosphate D-glyceraldehyde-3-phosphate-lyase (glycerone-phosphate-forming), EC 4.1.2.13
   D-fructofuranose 1,6-bisphosphate(4-) ⇌ D-glyceraldehyde 3-phosphate + glycerone phosphate  (intracellular)
   Genes: MEPCIT_227 or MetaCyc_GHNJ_234_MONOMER

2. Sedoheptulose-7-phosphate:D-glyceraldehyde-3-phosphate glycolaldehyde transferase, EC 2.2.1.1
   sedoheptulose 7-phosphate(2-) + D-glyceraldehyde 3-phosphate ⇌ D-xylulose 5-phosphate(2-) + D-ribose 5-phosphate  (intracellular)
   Genes: MEPCIT_281 or MetaCyc_GHNJ_290_MONOMER

3. ATP:D-ribose-5-phosphate diphosphotransferase, EC 2.7.6.1
   H(+) + AMP + 5-phosphoribosyl diphosphate ⇌ ATP + D-ribose 5-phosphate  (intracellular)
   Genes: MEPCIT_252 or MetaCyc_GHNJ_260_MONOMER

4. D-Fructose 6-phosphate:D-glyceraldehyde-3-phosphate glycolaldehyde transferase, EC 2.2.1.1
   D-xylulose 5-phosphate(2-) + D-erythrose 4-phosphate(2-) ⇌ D-glyceraldehyde 3-phosphate + beta-D-fructofuranose 6-phosphate(2-)  (intracellular)
   Genes: MEPCIT_281 or MetaCyc_GHNJ_290_MONOMER

5. D-glyceraldehyde 3-phosphate:NADP+ oxidoreductase, EC 1.2.1.9
   H2O + NADP(+) + D-glyceraldehyde 3-phosphate ⇌ 2 H(+) + 3-phospho-D-glycerate + NADPH  (intracellular)
   Genes: MetaCyc_GHNJ_49_MONOMER

6. ATP:D-fructose-6-phosphate 1-phosphotransferase, EC 2.7.1.11
   H(+) + D-fructofuranose 1,6-bisphosphate(4-) + ADP ⇌ ATP + beta-D-fructofuranose 6-phosphate(2-)  (intracellular)
   Genes: MEPCIT_280 or MetaCyc_GHNJ_289_MONOMER

7. alpha-D-Glucose 6-phosphate ketol-isomerase, EC 5.3.1.9
   beta-D-fructofuranose 6-phosphate(2-) ⇌ alpha-D-glucose 6-phosphate(2-)  (intracellular)
   Genes: MEPCIT_116 or MetaCyc_GHNJ_120_MONOMER

8. alpha-D-Glucose 6-phosphate ketol-isomerase, EC 5.1.3.15, 5.3.1.9
   alpha-D-glucose 6-phosphate(2-) ⇌ beta-D-glucose 6-phosphate(2-)  (intracellular)
   Genes: MEPCIT_116

9. D-glucose-6-phosphate:NADP+ 1-oxidoreductase, EC 1.1.1.49
   H(+) + 6-O-phosphono-D-glucono-1,5-lactone + NADPH ⇌ NADP(+) + beta-D-glucose 6-phosphate(2-)  (intracellular)
   Genes: MEPCIT_130 or MetaCyc_GHNJ_134_MONOMER

10. 6-phospho-D-gluconate:NADP+ 2-oxidoreductase (decarboxylating), EC 1.1.1.-, 1.1.1.44
   CO(2) + D-ribulose 5-phosphate(2-) + NADPH ⇌ 6-phosphonatooxy-D-gluconate + NADP(+)  (intracellular)

11. 6-Phospho-D-glucono-1,5-lactone lactonohydrolase, EC 3.1.1.31
   H2O + 6-O-phosphono-D-glucono-1,5-lactone ⇌ H(+) + 6-phosphonatooxy-D-gluconate  (intracellular)
   Genes: MEPCIT_104 or MetaCyc_GHNJ_108_MONOMER

12. D-Fructose-1,6-bisphosphate 1-phosphohydrolase, EC 3.1.3.11
   H2O + D-fructofuranose 1,6-bisphosphate(4-) ⇌ beta-D-fructofuranose 6-phosphate(2-) + phosphate  (intracellular)
   Genes: MEPCIT_280

13. ADP:D-fructose-6-phosphate 1-phosphotransferase, EC 2.7.1.146
   H(+) + AMP + D-fructofuranose 1,6-bisphosphate(4-) ⇌ ADP + beta-D-fructofuranose 6-phosphate(2-)  (intracellular)
   Genes: MEPCIT_280

Genes: MEPCIT_227, MetaCyc_GHNJ_234_MONOMER, MEPCIT_280, MetaCyc_GHNJ_289_MONOMER, MEPCIT_116, MetaCyc_GHNJ_120_MONOMER, MEPCIT_252, MetaCyc_GHNJ_260_MONOMER, MEPCIT_281, MetaCyc_GHNJ_290_MONOMER, MEPCIT_104, MetaCyc_GHNJ_108_MONOMER, MEPCIT_130, MetaCyc_GHNJ_134_MONOMER, MetaCyc_GHNJ_49_MONOMER

Subsystem: Pentose phosphate pathway